One subsystem of Enterobacter-Hormaechei (paromita98/RECONSTRUCTION-OF-GENOME-SCALE-METABOLIC-MODEL), a genome-scale metabolic model of Enterobacter hormaechei: 113 reactions and 4 genes.

1. sn-Glycero-3-phosphocholine glycerophosphohydrolase, EC 3.1.4.46
   H2O + Glycerophosphocholine -> H+ + Choline + Glycerol-3-phosphate  (cytosol)
   Genes: NZ_CP035385_1_3250512_3249520
   KEGG R01030; MetaNetX MNXR100410

2. Acyl-CoA:sn-glycerol-3-phosphate 2-O-acyltransferase, EC 2.3.1.15
   Glycerol-3-phosphate + Acyl-CoA -> CoA + 2-Acyl-sn-glycerol 3-phosphate  (cytosol)
   Genes: NZ_CP035385_1_315915_313507
   KEGG R06872; MetaNetX MNXR110603

3. Acyl-CoA:2-acyl-sn-glycerol-3-phosphate O-acyltransferase, EC 2.3.1.51
   Acyl-CoA + 2-Acyl-sn-glycerol 3-phosphate -> H+ + CoA + 1,2-diacyl-sn-glycerol 3-phosphate  (cytosol)
   Genes: NZ_CP035385_1_4039305_4038571
   KEGG R02242; MetaNetX MNXR107401

4. 1,2-Diacyl-sn-glycerol 3-phosphate phosphohydrolase, EC 3.1.3.4
   H2O + 1,2-diacyl-sn-glycerol 3-phosphate -> Phosphate + H+ + 1,2-Diacyl-sn-glycerol  (cytosol)
   KEGG R02239; MetaNetX MNXR107398

5. CDP-choline:1,2-diacyl-sn-glycerol cholinephosphotransferase, EC 2.7.8.2, 2.7.8.16
   CDPcholine + 1,2-Diacyl-sn-glycerol -> H+ + CMP + Lecithin  (cytosol)
   KEGG R01321; MetaNetX MNXR106923

6. Phosphatidylcholine 2-acylhydrolase, EC 3.1.1.4
   H2O + Lecithin <-> H+ + Carboxylic acid + 2-Lysolecithin  (cytosol)
   Genes: NZ_CP035385_1_196952_197818
   KEGG R01313, R01315; MetaNetX MNXR106918

7. Phosphatidylcholine 1-acylhydrolase, EC 3.1.1.32
   H2O + Lecithin <-> H+ + Carboxylic acid + 3-Lysolecithin  (cytosol)
   Genes: NZ_CP035385_1_196952_197818
   KEGG R01314, R01316; MetaNetX MNXR106919

8. Phosphatidylethanolamine 1-acylhydrolase, EC 3.1.1.32
   H2O + Phosphatidylethanolamine <-> H+ + Carboxylic acid + L-1-Lysophosphatidylethanolamine  (cytosol)
   Genes: NZ_CP035385_1_196952_197818
   KEGG R02054; MetaNetX MNXR107291

9. Plasmenylethanolamine 2-acylhydrolase, EC 3.1.1.4
   H2O + Plasmenylethanolamine <-> H+ + Carboxylic acid + 1-Alkenylglycerophosphoethanolamine  (cytosol)
   Genes: NZ_CP035385_1_196952_197818
   KEGG R07379; MetaNetX MNXR111036

10. Plasmanylcholine 2-acylhydrolase, EC 3.1.1.4
   H2O + 1-Radyl-2-acyl-sn-glycero-3-phosphocholine <-> H+ + Carboxylic acid + 1-Alkyl-sn-glycero-3-phosphocholine  (cytosol)
   Genes: NZ_CP035385_1_196952_197818
   MetaNetX MNXR111044

11. Plasmenylcholine 2-acylhydrolase, EC 3.1.1.4
   H2O + Plasmenylcholine <-> H+ + Carboxylic acid + 1-Alkenylglycerophosphocholine  (cytosol)
   Genes: NZ_CP035385_1_196952_197818
   KEGG R03107; MetaNetX MNXR107951

12. Plasmenylcholine 2-acylhydrolase, EC 3.1.1.4
   H2O + Plasmenylcholine <-> H+ + 1-Alkenylglycerophosphocholine + Alkanate  (cytosol)
   Genes: NZ_CP035385_1_196952_197818
   KEGG R03107; MetaNetX MNXR107951

13. 1-(1-Alkenyl)-sn-glycero-3-phosphoethanolamine ethanolaminehydrolase, EC 3.1.4.39
   H2O + H+ + 1-Alkenylglycerophosphoethanolamine -> Aminoethanol + 1-(1-Alkenyl)-sn-glycero-3-phosphate  (cytosol)
   KEGG R07388; MetaNetX MNXR111045

14. Phosphatidylcholine 1-acylhydrolase, EC 3.1.1.32
   3-Lysolecithin + Fatty acid -> H2O + Lecithin  (cytosol)
   Genes: NZ_CP035385_1_196952_197818

15. CMP-N-trimethyl-2-aminoethylphosphonate:1,2-diacylglycerol cholinephosphotransferase, EC 2.7.8.2, 2.7.8.16
   CMP-2-trimethylaminoethylphosphonate + 1,2-Diacyl-sn-glycerol <-> H+ + CMP + Diacylglyceryl-2-trimethylaminoethylphosphonate  (cytosol)
   KEGG R04922; MetaNetX MNXR109221

16. glycerol-3-phosphate acyltransferase (C12:0), EC 2.3.1.15
   Glycerol-3-phosphate + Dodecanoyl-ACP -> ACP + 1-dodecanoyl-sn-glycerol 3-phosphate  (cytosol)
   Genes: NZ_CP035385_1_315915_313507

17. 1-tetradecanoyl-sn-glycerol 3-phosphate O-acyltransferase (n-C14:0), EC 2.3.1.51
   H+ + Myristoyl-ACP + 1-tetradecanoyl-sn-glycerol 3-phosphate <-> ACP + 1,2-ditetradecanoyl-sn-glycerol 3-phosphate  (cytosol)
   Genes: NZ_CP035385_1_4039305_4038571
   MetaNetX MNXR120588

18. glycerol-3-phosphate acyltransferase (C14:0), EC 2.3.1.15
   Glycerol-3-phosphate + Myristoyl-ACP <-> ACP + 1-tetradecanoyl-sn-glycerol 3-phosphate  (cytosol)
   Genes: NZ_CP035385_1_315915_313507
   MetaNetX MNXR120583

19. myristoyl-1-acylglycerol-3-phosphate O-acyltransferase, EC 2.3.1.51
   H+ + Myristoyl-CoA + 1-tetradecanoyl-sn-glycerol 3-phosphate -> CoA + 1,2-ditetradecanoyl-sn-glycerol 3-phosphate  (cytosol)
   Genes: NZ_CP035385_1_4039305_4038571
   MetaNetX MNXR120587

20. Phosphatidate phosphatase (n-C14:0), EC 3.1.3.4
   H2O + 1,2-ditetradecanoyl-sn-glycerol 3-phosphate -> Phosphate + H+ + 1,2-Diacyl-sn-glycerol ditetradecanoyl  (cytosol)

21. Phospholipase A1 (phosphatidate, n-C14:0) (periplasm), EC 3.1.1.32
   H2O + 1,2-ditetradecanoyl-sn-glycerol 3-phosphate -> H+ + Myristic acid + 2-tetradecanoyl-sn-glycerol 3-phosphate  (cytosol)
   Genes: NZ_CP035385_1_196952_197818

22. Phospholipase A2 (phosphatidate, n-C14:0) (periplasm), EC 3.1.1.4
   H2O + 1,2-ditetradecanoyl-sn-glycerol 3-phosphate -> 2 H+ + Myristic acid + 1-tetradecanoyl-sn-glycerol 3-phosphate  (cytosol)
   Genes: NZ_CP035385_1_196952_197818

23. 1-tetradecanoyl-sn-glycerol 3-phosphate O-acyltransferase (n-C12:0), EC 2.3.1.51
   H+ + Dodecanoyl-ACP + 1-dodecanoyl-sn-glycerol 3-phosphate -> ACP + 1,2-didodecanoyl-sn-glycerol 3-phosphate  (cytosol)
   Genes: NZ_CP035385_1_4039305_4038571

24. Phosphatidate phosphatase (n-C12:0), EC 3.1.3.4
   H2O + 1,2-didodecanoyl-sn-glycerol 3-phosphate -> Phosphate + H+ + 1,2-Diacyl-sn-glycerol didodecanoyl  (cytosol)

25. Phospholipase A1 (phosphatidate, n-C12:0) (periplasm), EC 3.1.1.32
   H2O + 1,2-didodecanoyl-sn-glycerol 3-phosphate -> H+ + ddca + 2-dodecanoyl-sn-glycerol 3-phosphate  (cytosol)
   Genes: NZ_CP035385_1_196952_197818

26. Phospholipase A2 (phosphatidate, n-C12:0) (periplasm), EC 3.1.1.4
   H2O + 1,2-didodecanoyl-sn-glycerol 3-phosphate -> 2 H+ + ddca + 1-dodecanoyl-sn-glycerol 3-phosphate  (cytosol)
   Genes: NZ_CP035385_1_196952_197818

27. glycerol-3-phosphate acyltransferase (C14:1), EC 2.3.1.15
   H+ + Glycerol-3-phosphate + Tetradecenoyl-ACP -> ACP + 1-tetradec-7-enoyl-sn-glycerol 3-phosphate  (cytosol)
   Genes: NZ_CP035385_1_315915_313507

28. 1-tetradec-7-enoyl-sn-glycerol 3-phosphate O-acyltransferase (n-C14:1), EC 2.3.1.51
   Tetradecenoyl-ACP + 1-tetradec-7-enoyl-sn-glycerol 3-phosphate -> ACP + 1,2-ditetradec-7-enoyl-sn-glycerol 3-phosphate  (cytosol)
   Genes: NZ_CP035385_1_4039305_4038571

29. Phosphatidate phosphatase (n-C14:1), EC 3.1.3.4
   H2O + 1,2-ditetradec-7-enoyl-sn-glycerol 3-phosphate -> Phosphate + H+ + 1,2-Diacyl-sn-glycerol ditetradec-7-enoyl  (cytosol)

30. Phospholipase A1 (phosphatidate, n-C14:1) (periplasm), EC 3.1.1.32
   H2O + 1,2-ditetradec-7-enoyl-sn-glycerol 3-phosphate -> H+ + tetradecenoate + 2-tetradec-7-enoyl-sn-glycerol 3-phosphate  (cytosol)
   Genes: NZ_CP035385_1_196952_197818

31. Phospholipase A2 (phosphatidate, n-C14:1) (periplasm), EC 3.1.1.4
   H2O + 1,2-ditetradec-7-enoyl-sn-glycerol 3-phosphate -> H+ + 1-tetradec-7-enoyl-sn-glycerol 3-phosphate + tetradecenoate  (cytosol)
   Genes: NZ_CP035385_1_196952_197818

32. glycerol-3-phosphate acyltransferase (C16:0), EC 2.3.1.15
   H+ + Glycerol-3-phosphate + Palmitoyl-ACP -> ACP + 1-hexadecanoyl-sn-glycerol 3-phosphate  (cytosol)
   Genes: NZ_CP035385_1_315915_313507

33. 1-hexadecanoyl-sn-glycerol 3-phosphate O-acyltransferase (n-C16:0), EC 2.3.1.51
   Palmitoyl-ACP + 1-hexadecanoyl-sn-glycerol 3-phosphate -> ACP + 1,2-dihexadecanoyl-sn-glycerol 3-phosphate  (cytosol)
   Genes: NZ_CP035385_1_4039305_4038571

34. Phosphatidate phosphatase (n-C16:0), EC 3.1.3.4
   H2O + 1,2-dihexadecanoyl-sn-glycerol 3-phosphate -> Phosphate + H+ + 1,2-Diacyl-sn-glycerol dihexadecanoyl  (cytosol)

35. Phospholipase A1 (phosphatidate, n-C16:0) (periplasm), EC 3.1.1.32
   H2O + 1,2-dihexadecanoyl-sn-glycerol 3-phosphate -> H+ + Palmitate + 2-hexadecanoyl-sn-glycerol 3-phosphate  (cytosol)
   Genes: NZ_CP035385_1_196952_197818

36. Phospholipase A2 (phosphatidate, n-C16:0) (periplasm), EC 3.1.1.4
   H2O + 1,2-dihexadecanoyl-sn-glycerol 3-phosphate -> H+ + Palmitate + 1-hexadecanoyl-sn-glycerol 3-phosphate  (cytosol)
   Genes: NZ_CP035385_1_196952_197818

37. glycerol-3-phosphate: acyl-coa acyltransferase (16:0), EC 2.3.1.15
   CoA + 1-hexadecanoyl-sn-glycerol 3-phosphate -> H+ + Glycerol-3-phosphate + Palmitoyl-CoA  (cytosol)
   Genes: NZ_CP035385_1_315915_313507

38. glycerol-3-phosphate acyltransferase (C16:1), EC 2.3.1.15
   H+ + Glycerol-3-phosphate + Hexadecenoyl-ACP -> ACP + 1-hexadec-9-enoyl-sn-glycerol 3-phosphate  (cytosol)
   Genes: NZ_CP035385_1_315915_313507

39. 1-hexadec-7-enoyl-sn-glycerol 3-phosphate O-acyltransferase (n-C16:1), EC 2.3.1.51
   Hexadecenoyl-ACP + 1-hexadec-9-enoyl-sn-glycerol 3-phosphate -> ACP + 1,2-dihexadec-9-enoyl-sn-glycerol 3-phosphate  (cytosol)
   Genes: NZ_CP035385_1_4039305_4038571

40. Phosphatidate phosphatase (n-C16:1), EC 3.1.3.4
   H2O + 1,2-dihexadec-9-enoyl-sn-glycerol 3-phosphate -> Phosphate + H+ + 1,2-Diacyl-sn-glycerol dihexadec-9-enoyl  (cytosol)

41. Phospholipase A1 (phosphatidate, n-C16:1) (periplasm), EC 3.1.1.32
   H2O + 1,2-dihexadec-9-enoyl-sn-glycerol 3-phosphate -> H+ + hexadecenoate + 2-hexadec-9-enoyl-sn-glycerol 3-phosphate  (cytosol)
   Genes: NZ_CP035385_1_196952_197818

42. Phospholipase A2 (phosphatidate, n-C16:1) (periplasm), EC 3.1.1.4
   H2O + 1,2-dihexadec-9-enoyl-sn-glycerol 3-phosphate -> H+ + 1-hexadec-9-enoyl-sn-glycerol 3-phosphate + hexadecenoate  (cytosol)
   Genes: NZ_CP035385_1_196952_197818

43. glycerol-3-phosphate acyltransferase (C18:0), EC 2.3.1.15
   Glycerol-3-phosphate + Octadecanoyl-ACP -> ACP + 1-octadecanoyl-sn-glycerol 3-phosphate  (cytosol)
   Genes: NZ_CP035385_1_315915_313507

44. 1-octadecanoyl-sn-glycerol 3-phosphate O-acyltransferase (n-C18:0), EC 2.3.1.51
   H+ + Octadecanoyl-ACP + 1-octadecanoyl-sn-glycerol 3-phosphate -> ACP + 1,2-dioctadecanoyl-sn-glycerol 3-phosphate  (cytosol)
   Genes: NZ_CP035385_1_4039305_4038571

45. Phosphatidate phosphatase (n-C18:0), EC 3.1.3.4
   H2O + 1,2-dioctadecanoyl-sn-glycerol 3-phosphate -> Phosphate + H+ + 1,2-Diacyl-sn-glycerol dioctadecanoyl  (cytosol)

46. Phospholipase A1 (phosphatidate, n-C18:0) (periplasm), EC 3.1.1.32
   H2O + 1,2-dioctadecanoyl-sn-glycerol 3-phosphate -> H+ + ocdca + 2-octadecanoyl-sn-glycerol 3-phosphate  (cytosol)
   Genes: NZ_CP035385_1_196952_197818

47. Phospholipase A2 (phosphatidate, n-C18:0) (periplasm), EC 3.1.1.4
   H2O + 1,2-dioctadecanoyl-sn-glycerol 3-phosphate -> 2 H+ + 1-octadecanoyl-sn-glycerol 3-phosphate + ocdca  (cytosol)
   Genes: NZ_CP035385_1_196952_197818

48. stearoyl-1-acylglycerol-3-phosphate O-acyltransferase, EC 2.3.1.51
   H+ + strcoa + 1-octadecanoyl-sn-glycerol 3-phosphate -> CoA + 1,2-dioctadecanoyl-sn-glycerol 3-phosphate  (cytosol)
   Genes: NZ_CP035385_1_4039305_4038571

49. glycerol-3-phosphate acyltransferase (C18:1), EC 2.3.1.15
   H+ + Glycerol-3-phosphate + Octadecenoyl-ACP -> ACP + 1-octadec-11-enoyl-sn-glycerol 3-phosphate  (cytosol)
   Genes: NZ_CP035385_1_315915_313507

50. 1-octadec-7-enoyl-sn-glycerol 3-phosphate O-acyltransferase (n-C18:1), EC 2.3.1.51
   Octadecenoyl-ACP + 1-octadec-11-enoyl-sn-glycerol 3-phosphate -> ACP + 1,2-dioctadec-11-enoyl-sn-glycerol 3-phosphate  (cytosol)
   Genes: NZ_CP035385_1_4039305_4038571

51. Phosphatidate phosphatase (n-C18:1), EC 3.1.3.4
   H2O + 1,2-dioctadec-11-enoyl-sn-glycerol 3-phosphate -> Phosphate + H+ + 1,2-Diacyl-sn-glycerol dioctadec-11-enoyl  (cytosol)

52. Phospholipase A1 (phosphatidate, n-C18:1) (periplasm), EC 3.1.1.32
   H2O + 1,2-dioctadec-11-enoyl-sn-glycerol 3-phosphate -> H+ + octadecenoate + 2-octadec-11-enoyl-sn-glycerol 3-phosphate  (cytosol)
   Genes: NZ_CP035385_1_196952_197818

53. Phospholipase A2 (phosphatidate, n-C18:1) (periplasm), EC 3.1.1.4
   H2O + 1,2-dioctadec-11-enoyl-sn-glycerol 3-phosphate -> H+ + 1-octadec-11-enoyl-sn-glycerol 3-phosphate + octadecenoate  (cytosol)
   Genes: NZ_CP035385_1_196952_197818

54. myristoyl-glycerol-3-phosphate O-acyltransferase, EC 2.3.1.15
   Glycerol-3-phosphate + Myristoyl-CoA -> CoA + 1-tetradecanoyl-sn-glycerol 3-phosphate  (cytosol)
   Genes: NZ_CP035385_1_315915_313507

55. acyl-CoA:sn-glycerol-3-phosphate 1-O-acyltransferase, EC 2.3.1.15
   Glycerol-3-phosphate + strcoa -> CoA + 1-octadecanoyl-sn-glycerol 3-phosphate  (cytosol)
   Genes: NZ_CP035385_1_315915_313507

56. isoheptadecanoyl-glycerol-3-phosphate O-acyltransferase, EC 2.3.1.15
   Glycerol-3-phosphate + fa11coa -> CoA + 1-isoheptadecanoyl-sn-glycerol 3-phosphate  (cytosol)
   Genes: NZ_CP035385_1_315915_313507

57. isoheptadecanoyl-1-acylglycerol-3-phosphate O-acyltransferase, EC 2.3.1.51
   fa11coa + 1-isoheptadecanoyl-sn-glycerol 3-phosphate -> H+ + CoA + 1,2-diisoheptadecanoyl-sn-glycerol 3-phosphate  (cytosol)
   Genes: NZ_CP035385_1_4039305_4038571

58. isoheptadecanoyl-phosphatidic acid phosphatase, EC 3.1.3.4
   H2O + 1,2-diisoheptadecanoyl-sn-glycerol 3-phosphate -> Phosphate + H+ + 1,2-Diisoheptadecanoyl-sn-glycerol  (cytosol)

59. anteisoheptadecanoyl-glycerol-3-phosphate O-acyltransferase, EC 2.3.1.15
   Glycerol-3-phosphate + fa12coa -> CoA + 1-anteisoheptadecanoyl-sn-glycerol 3-phosphate  (cytosol)
   Genes: NZ_CP035385_1_315915_313507

60. anteisoheptadecanoyl-1-acylglycerol-3-phosphate O-acyltransferase, EC 2.3.1.51
   fa12coa + 1-anteisoheptadecanoyl-sn-glycerol 3-phosphate -> H+ + CoA + 1,2-dianteisoheptadecanoyl-sn-glycerol 3-phosphate  (cytosol)
   Genes: NZ_CP035385_1_4039305_4038571

61. anteisoheptadecanoyl-phosphatidic acid phosphatase, EC 3.1.3.4
   H2O + 1,2-dianteisoheptadecanoyl-sn-glycerol 3-phosphate -> Phosphate + H+ + 1,2-Dianteisoheptadecanoyl-sn-glycerol  (cytosol)

62. isotetradecanoyl-glycerol-3-phosphate O-acyltransferase, EC 2.3.1.15
   Glycerol-3-phosphate + fa1coa -> CoA + 1-isotetradecanoyl-sn-glycerol 3-phosphate  (cytosol)
   Genes: NZ_CP035385_1_315915_313507

63. isotetradecanoyl-1-acylglycerol-3-phosphate O-acyltransferase, EC 2.3.1.51
   fa1coa + 1-isotetradecanoyl-sn-glycerol 3-phosphate -> H+ + CoA + 1,2-diisotetradecanoyl-sn-glycerol 3-phosphate  (cytosol)
   Genes: NZ_CP035385_1_4039305_4038571

64. isotetradecanoyl-phosphatidic acid phosphatase, EC 3.1.3.4
   H2O + 1,2-diisotetradecanoyl-sn-glycerol 3-phosphate -> Phosphate + H+ + 1,2-Diisotetradecanoyl-sn-glycerol  (cytosol)

65. isopentadecanoyl-glycerol-3-phosphate O-acyltransferase, EC 2.3.1.15
   Glycerol-3-phosphate + fa3coa -> CoA + 1-isopentadecanoyl-sn-glycerol 3-phosphate  (cytosol)
   Genes: NZ_CP035385_1_315915_313507

66. isopentadecanoyl-1-acylglycerol-3-phosphate O-acyltransferase, EC 2.3.1.51
   fa3coa + 1-isopentadecanoyl-sn-glycerol 3-phosphate -> H+ + CoA + 1,2-diisopentadecanoyl-sn-glycerol 3-phosphate  (cytosol)
   Genes: NZ_CP035385_1_4039305_4038571

67. isopentadecanoyl-phosphatidic acid phosphatase, EC 3.1.3.4
   H2O + 1,2-diisopentadecanoyl-sn-glycerol 3-phosphate -> Phosphate + H+ + 1,2-Diisopentadecanoyl-sn-glycerol  (cytosol)

68. anteisopentadecanoyl-glycerol-3-phosphate O-acyltransferase, EC 2.3.1.15
   Glycerol-3-phosphate + fa4coa -> CoA + 1-anteisopentadecanoyl-sn-glycerol 3-phosphate  (cytosol)
   Genes: NZ_CP035385_1_315915_313507

69. anteisopentadecanoyl-1-acylglycerol-3-phosphate O-acyltransferase, EC 2.3.1.51
   fa4coa + 1-anteisopentadecanoyl-sn-glycerol 3-phosphate -> H+ + CoA + 1,2-dianteisopentadecanoyl-sn-glycerol 3-phosphate  (cytosol)
   Genes: NZ_CP035385_1_4039305_4038571

70. anteisopentadecanoyl-phosphatidic acid phosphatase, EC 3.1.3.4
   H2O + 1,2-dianteisopentadecanoyl-sn-glycerol 3-phosphate -> Phosphate + H+ + 1,2-Dianteisopentadecanoyl-sn-glycerol  (cytosol)

71. isohexadecanoyl-glycerol-3-phosphate O-acyltransferase, EC 2.3.1.15
   Glycerol-3-phosphate + fa6coa -> CoA + 1-isohexadecanoyl-sn-glycerol 3-phosphate  (cytosol)
   Genes: NZ_CP035385_1_315915_313507

72. isohexadecanoyl-1-acylglycerol-3-phosphate O-acyltransferase, EC 2.3.1.51
   fa6coa + 1-isohexadecanoyl-sn-glycerol 3-phosphate -> H+ + CoA + 1,2-diisohexadecanoyl-sn-glycerol 3-phosphate  (cytosol)
   Genes: NZ_CP035385_1_4039305_4038571

73. isohexadecanoyl-phosphatidic acid phosphatase, EC 3.1.3.4
   H2O + 1,2-diisohexadecanoyl-sn-glycerol 3-phosphate -> Phosphate + H+ + 1,2-Diisohexadecanoyl-sn-glycerol  (cytosol)

74. palmitoyl-1-acylglycerol-3-phosphate O-acyltransferase, EC 2.3.1.51
   Palmitoyl-CoA + 1-hexadecanoyl-sn-glycerol 3-phosphate -> CoA + 1,2-dihexadecanoyl-sn-glycerol 3-phosphate  (cytosol)
   Genes: NZ_CP035385_1_4039305_4038571

75. 1-(sn-glycero-3-phospho)-1D-myo-inositol glycerophosphohydrolase, EC 3.1.4.46
   H2O + sn-glycero-3-Phospho-1-inositol -> H+ + Glycerol-3-phosphate + L-Inositol  (cytosol)
   Genes: NZ_CP035385_1_3250512_3249520
   KEGG R01193; MetaNetX MNXR100414

76. sn-Glycero-3-phosphoethanolamine glycerophosphohydrolase, EC 3.1.4.46
   H2O + Glycerophosphoethanolamine -> H+ + Glycerol-3-phosphate + Aminoethanol  (cytosol)
   Genes: NZ_CP035385_1_3250512_3249520
   KEGG R01470; MetaNetX MNXR100411

77. 3-sn-phosphatidate phosphohydrolase, EC 3.1.3.4
   H2O + Sphinganine 1-phosphate -> Phosphate + Sphinganine  (cytosol)
   KEGG R06520; MetaNetX MNXR104280

78. 3-sn-phosphatidate phosphohydrolase, EC 3.1.3.4
   H2O + Sphingosine 1-phosphate -> Phosphate + H+ + Sphingoid  (cytosol)
   KEGG R06521; MetaNetX MNXR110318

79. 3-sn-phosphatidate phosphohydrolase, EC 3.1.3.4
   H2O + Ceramide phosphate -> Phosphate + H+ + Ceramide  (cytosol)
   KEGG R06522; MetaNetX MNXR110319

80. 1-Alkyl-2-acyl-sn-glycero-3-phosphate phosphohydrolase, EC 3.1.3.4
   H2O + 2-Acyl-1-alkyl-sn-glycero-3-phosphate -> Phosphate + H+ + 1-Alkyl-2-acylglycerol  (cytosol)
   KEGG R04162; MetaNetX MNXR108700

81. rxn07266, EC 2.7.8.2, 2.7.8.16
   CDPcholine + 1-Alkyl-2-acylglycerol <-> H+ + CMP + 1-Radyl-2-acyl-sn-glycero-3-phosphocholine  (cytosol)
   MetaNetX MNXR95531

82. CDP-choline:1-alkyl-2-acetylglycerol cholinephosphotransferase, EC 2.7.8.2, 2.7.8.16
   CDPcholine + 1-Alkyl-2-acetyl-sn-glycerol <-> H+ + CMP + 2-Acetyl-1-alkyl-sn-glycero-3-phosphocholine  (cytosol)
   KEGG R04321; MetaNetX MNXR108810

83. 1-Alkyl-sn-glycero-3-phosphoethanolamine ethanolaminehydrolase, EC 3.1.4.39
   H2O + H+ + 1-Alkyl-sn-glycero-3-phosphoethanolamine -> Aminoethanol + 1-Alkyl-sn-glycero-3-phosphate  (cytosol)
   KEGG R04362; MetaNetX MNXR108842

84. Glycerophosphodiester phosphodiesterase (Glycerophosphoserine), EC 3.1.4.46
   H2O + Glycerophosphoserine -> H+ + L-Serine + Glycerol-3-phosphate  (cytosol)
   Genes: NZ_CP035385_1_3250512_3249520
   MetaNetX MNXR100412

85. Glycerophosphodiester phosphodiesterase (Glycerophosphoglycerol), EC 3.1.4.46
   H2O + Glycerophosphoglycerol -> H+ + Glycerol-3-phosphate + Glycerol  (cytosol)
   Genes: NZ_CP035385_1_3250512_3249520
   MetaNetX MNXR100413

86. Phospholipase A1 (phosphatidylethanolamine, n-C12:0) (periplasm), EC 3.1.1.32
   H2O + phosphatidylethanolamine didodecanoyl -> H+ + ddca + 2-Acyl-sn-glycero-3-phosphoethanolamine dodecanoyl  (cytosol)
   Genes: NZ_CP035385_1_196952_197818

87. Phospholipase A1 (phosphatidylethanolamine, n-C14:0) (periplasm), EC 3.1.1.32
   H2O + phosphatidylethanolamine ditetradecanoyl -> H+ + Myristic acid + 2-Acyl-sn-glycero-3-phosphoethanolamine tetradecanoyl  (cytosol)
   Genes: NZ_CP035385_1_196952_197818

88. Phospholipase A1 (phosphatidylethanolamine, n-C14:1) (periplasm), EC 3.1.1.32
   H2O + phosphatidylethanolamine ditetradec-7-enoyl -> H+ + tetradecenoate + 2-Acyl-sn-glycero-3-phosphoethanolamine tetradec-7-enoyl  (cytosol)
   Genes: NZ_CP035385_1_196952_197818

89. Phospholipase A1 (phosphatidylethanolamine, n-C16:0) (periplasm), EC 3.1.1.32
   H2O + phosphatidylethanolamine dihexadecanoyl -> H+ + Palmitate + 2-Acyl-sn-glycero-3-phosphoethanolamine (n-C16:0)  (cytosol)
   Genes: NZ_CP035385_1_196952_197818

90. Phospholipase A1 (phosphatidylethanolamine, n-C16:1) (periplasm), EC 3.1.1.32
   H2O + phosphatidylethanolamine dihexadec-9enoyl -> H+ + hexadecenoate + 2-Acyl-sn-glycero-3-phosphoethanolamine hexadec-9-enoyl  (cytosol)
   Genes: NZ_CP035385_1_196952_197818

91. Phospholipase A1 (phosphatidylethanolamine, n-C18:0) (periplasm), EC 3.1.1.32
   H2O + phosphatidylethanolamine dioctadecanoyl -> H+ + ocdca + 2-Acyl-sn-glycero-3-phosphoethanolamine (n-C18:0)  (cytosol)
   Genes: NZ_CP035385_1_196952_197818

92. Phospholipase A1 (phosphatidylethanolamine, n-C18:1) (periplasm), EC 3.1.1.32
   H2O + phosphatidylethanolamine dioctadec-11-enoyl -> H+ + octadecenoate + 2-Acyl-sn-glycero-3-phosphoethanolamine octadec-11-enoyl  (cytosol)
   Genes: NZ_CP035385_1_196952_197818

93. Phospholipase A1 (phosphatidylglycerol, n-C12:0) (periplasm), EC 3.1.1.32
   H2O + Phosphatidylglycerol didodecanoyl -> H+ + ddca + 2-Acyl-sn-glycero-3-phosphoglycerol dodecanoyl  (cytosol)
   Genes: NZ_CP035385_1_196952_197818

94. Phospholipase A1 (phosphatidylglycerol, n-C14:0) (periplasm), EC 3.1.1.32
   H2O + Phosphatidylglycerol ditetradecanoyl -> H+ + Myristic acid + 2-Acyl-sn-glycero-3-phosphoglycerol tetradecanoyl  (cytosol)
   Genes: NZ_CP035385_1_196952_197818

95. Phospholipase A1 (phosphatidylglycerol, n-C14:1) (periplasm), EC 3.1.1.32
   H2O + Phosphatidylglycerol ditetradec-7-enoyl -> H+ + tetradecenoate + 2-Acyl-sn-glycero-3-phosphoglycerol tetradec-7-enoyl  (cytosol)
   Genes: NZ_CP035385_1_196952_197818

96. Phospholipase A1 (phosphatidylglycerol, n-C16:0) (periplasm), EC 3.1.1.32
   H2O + Phosphatidylglycerol dihexadecanoyl -> H+ + Palmitate + 2-Acyl-sn-glycero-3-phosphoglycerol hexadecanoyl  (cytosol)
   Genes: NZ_CP035385_1_196952_197818

97. Phospholipase A1 (phosphatidylglycerol, n-C16:1) (periplasm), EC 3.1.1.32
   H2O + Phosphatidylglycerol dihexadec-9-enoyl -> H+ + hexadecenoate + 2-Acyl-sn-glycero-3-phosphoglycerol hexadec-9-enoyl  (cytosol)
   Genes: NZ_CP035385_1_196952_197818

98. Phospholipase A1 (phosphatidylglycerol, n-C18:0) (periplasm), EC 3.1.1.32
   H2O + Phosphatidylglycerol dioctadecanoyl -> H+ + ocdca + 2-Acyl-sn-glycero-3-phosphoglycerol octadecanoyl  (cytosol)
   Genes: NZ_CP035385_1_196952_197818

99. Phospholipase A1 (phosphatidylglycerol, n-C18:1) (periplasm), EC 3.1.1.32
   H2O + Phosphatidylglycerol dioctadec-11-enoyl -> H+ + octadecenoate + 2-Acyl-sn-glycero-3-phosphoglycerol octadec-11-enoyl  (cytosol)
   Genes: NZ_CP035385_1_196952_197818

100. Phospholipase A2 (phosphatidylethanolamine, n-C12:0) (periplasm), EC 3.1.1.4
   H2O + phosphatidylethanolamine didodecanoyl -> H+ + ddca + 1-Acyl-sn-glycero-3-phosphoethanolamine dodecanoyl  (cytosol)
   Genes: NZ_CP035385_1_196952_197818

101. Phospholipase A2 (phosphatidylethanolamine, n-C14:0) (periplasm), EC 3.1.1.4
   H2O + phosphatidylethanolamine ditetradecanoyl -> H+ + Myristic acid + 1-Acyl-sn-glycero-3-phosphoethanolamine tetradecanoyl  (cytosol)
   Genes: NZ_CP035385_1_196952_197818

102. Phospholipase A2 (phosphatidylethanolamine, n-C14:1) (periplasm), EC 3.1.1.4
   H2O + phosphatidylethanolamine ditetradec-7-enoyl -> H+ + tetradecenoate + 1-Acyl-sn-glycero-3-phosphoethanolamine tetradec-7-enoyl  (cytosol)
   Genes: NZ_CP035385_1_196952_197818

103. Phospholipase A2 (phosphatidylethanolamine, n-C16:0) (periplasm), EC 3.1.1.4
   H2O + phosphatidylethanolamine dihexadecanoyl -> H+ + Palmitate + 1-Acyl-sn-glycero-3-phosphoethanolamine hexadecanoyl  (cytosol)
   Genes: NZ_CP035385_1_196952_197818

104. Phospholipase A2 (phosphatidylethanolamine, n-C16:1) (periplasm), EC 3.1.1.4
   H2O + phosphatidylethanolamine dihexadec-9enoyl -> H+ + hexadecenoate + 1-Acyl-sn-glycero-3-phosphoethanolamine hexadec-9-enoyl  (cytosol)
   Genes: NZ_CP035385_1_196952_197818

105. Phospholipase A2 (phosphatidylethanolamine, n-C18:1) (periplasm), EC 3.1.1.4
   H2O + phosphatidylethanolamine dioctadec-11-enoyl -> H+ + octadecenoate + L-2-Lysophosphatidylethanolamine  (cytosol)
   Genes: NZ_CP035385_1_196952_197818

106. Phospholipase A2 (phosphatidylglycerol, n-C12:0) (periplasm), EC 3.1.1.4
   H2O + Phosphatidylglycerol didodecanoyl -> H+ + ddca + 1-Acyl-sn-glycero-3-phosphoglycerol dodecanoyl  (cytosol)
   Genes: NZ_CP035385_1_196952_197818

107. Phospholipase A2 (phosphatidylglycerol, n-C14:0) (periplasm), EC 3.1.1.4
   H2O + Phosphatidylglycerol ditetradecanoyl -> H+ + Myristic acid + 1-Acyl-sn-glycero-3-phosphoglycerol tetradecanoyl  (cytosol)
   Genes: NZ_CP035385_1_196952_197818

108. Phospholipase A2 (phosphatidylglycerol, n-C14:1) (periplasm), EC 3.1.1.4
   H2O + Phosphatidylglycerol ditetradec-7-enoyl -> H+ + tetradecenoate + 1-Acyl-sn-glycero-3-phosphoglycerol tetradec-7-enoyl  (cytosol)
   Genes: NZ_CP035385_1_196952_197818

109. Phospholipase A2 (phosphatidylglycerol, n-C16:0) (periplasm), EC 3.1.1.4
   H2O + Phosphatidylglycerol dihexadecanoyl -> H+ + Palmitate + 1-Acyl-sn-glycero-3-phosphoglycerol hexadecanoyl  (cytosol)
   Genes: NZ_CP035385_1_196952_197818

110. Phospholipase A2 (phosphatidylglycerol, n-C16:1) (periplasm), EC 3.1.1.4
   H2O + Phosphatidylglycerol dihexadec-9-enoyl -> H+ + hexadecenoate + 1-Acyl-sn-glycero-3-phosphoglycerol hexadec-9-enoyl  (cytosol)
   Genes: NZ_CP035385_1_196952_197818

111. Phospholipase A2 (phosphatidylglycerol, n-C18:0) (periplasm), EC 3.1.1.4
   H2O + Phosphatidylglycerol dioctadecanoyl -> H+ + ocdca + 1-Acyl-sn-glycero-3-phosphoglycerol octadecanoyl  (cytosol)
   Genes: NZ_CP035385_1_196952_197818

112. Phospholipase A2 (phosphatidylglycerol, n-C18:1) (periplasm), EC 3.1.1.4
   H2O + Phosphatidylglycerol dioctadec-11-enoyl -> H+ + octadecenoate + 1-Acyl-sn-glycero-3-phosphoglycerol octadec-11-enoyl  (cytosol)
   Genes: NZ_CP035385_1_196952_197818

113. phosphatidate phosphatase, EC 3.1.3.4
   H2O + (2R)-2,3-bis(hexadecanoyloxy)propyl phosphate -> Phosphate + (2S)-3-hydroxypropane-1,2-diyl dihexadecanoate  (cytosol)

Subsystem: anandamide biosynthesis I